iteration2_140601_ijo1366_netrxn_irreversible (dmccloskey/SBaaS): Murein Recycling
Organism: Escherichia coli str. K-12 substr. MG1655
8 reactions and 5 genes.

reaction | equation | compartment | EC | gene rule | PMID
ALAALAD: D-alanine-D-alanine dipeptidase | H2O + D-Alanyl-D-alanine → 2 D-Alanine | cytoplasm | 3.4.13.22 | ddpX [b1488] | -
MDDEP1pp: murein D,D-endopeptidase (murein4px4p) (periplasm) | H2O + two disacharide linked murein units, tetrapeptide corsslinked tetrapeptide (A2pm->D-ala) (middle of chain) → two linked disacharide tetrapeptide murein units (uncrosslinked, middle of chain) | periplasm | - | dacB [b3182] or mepA [b2328] or pbpG [b2134] | -
MDDEP2pp: murein D,D-endopeptidase (murein3px4p) (periplasm) | two disacharide linked murein units, tripeptide crosslinked tetrapeptide (A2pm->D-ala) (middle of chain) + H2O → two linked disacharide tetrapeptide and tripeptide murein units (uncrosslinked, middle of chain) | periplasm | - | dacB [b3182] or mepA [b2328] or pbpG [b2134] | -
MDDEP3pp: murein D,D-endopeptidase (murein5px4p) (periplasm) | H2O + two disacharide linked murein units, pentapeptide crosslinked tetrapeptide (A2pm->D-ala) (middle of chain) → two linked disacharide pentapeptide and tetrapeptide murein units (uncrosslinked, middle of chain) | periplasm | - | dacB [b3182] or mepA [b2328] or pbpG [b2134] | -
MLDEP1pp: murein L,D-endopeptidase (murein3px3p) (periplasm) | two disacharide linked murein units, tripeptide crosslinked tripeptide (A2pm->A2pm) (middle of chain) + H2O → two linked disacharide tripeptide murein units (uncrosslinked, middle of chain) | periplasm | - | - | -
MLDEP2pp: murein L,D-endopeptidase (murein5px3p) (periplasm) | H2O + two disacharide linked murein units, pentapeptide corsslinked tripeptide (A2pm->A2pm) (middle of chain) → two linked disacharide pentapeptide and tripeptide murein units (uncrosslinked, middle of chain) | periplasm | - | - | -
ALAGLUE: L-alanyl-gamma-glutamate epimerase | L-alanine-D-glutamate → L-alanine-L-glutamate | cytoplasm | 5.1.1.20 | ycjG [b1325] | -
ALAGLUE_reverse | L-alanine-L-glutamate → L-alanine-D-glutamate | cytoplasm | - | ycjG [b1325] | -

Genes: ddpX, ycjG, dacB, mepA, pbpG